Valine, leucine and isoleucine biosynthesis in an organism or community that the file does not name
Subsystem of PS_utrecht_gapfilled_RCH2-itaconate (NJPBioInfoProjects/bf768_final_project_psimiae_database), a genome-scale metabolic model of an organism or community that the file does not name. It holds 3 reactions.
The model file names no subsystems; reactions are grouped by the subsystem or pathway that their identifiers have in BiGG, VMH, KEGG or MetaCyc, so a group may be only a fragment of its pathway.

1. 2-Oxo-4-methyl-3-carboxypentanoate decarboxylation
   H+ + 2-isopropyl-3-oxosuccinate => CO2 + 4MOP  (cytosol)

2. acetyl-CoA:3-methyl-2-oxobutanoate C-acetyltransferase (thioester-hydrolysing, carboxymethyl-forming), EC 4.1.3.12, 2.3.3.13
   3-Methyl-2-oxobutanoate + Acetyl-CoA + H2O => H+ + CoA + 2-Isopropylmalate  (cytosol)

3. L-Isoleucine:NAD+ oxidoreductase(deaminating), EC 1.4.1.9
   NADH + H+ + 3MOP + NH3 => L-Isoleucine + NAD + H2O  (cytosol)